Cardiolipin Biosynthesis CL(11:0/14:0/18:0/a-21:0) (SMP0258434)

Organism: Mus musculus
Category: Metabolite Pathway / Metabolic

Summary:
Cardiolipin (CL) is an important component of the inner mitochondrial membrane where it constitutes about 20% of the total lipid composition. It is essential for the optimal function of numerous enzymes that are involved in mitochondrial energy metabolism (Wikipedia). Cardiolipin biosynthesis occurs mainly in the mitochondria, but there also exists an alternative synthesis route for CDP-diacylglycerol that takes place in the endoplasmic reticulum. This second route may supplement this pathway. All membrane-localized enzymes are coloured dark green in the image. First, dihydroxyacetone phosphate (or glycerone phosphate) from glycolysis is used by the cytosolic enzyme glycerol-3-phosphate dehydrogenase [NAD(+)] to synthesize sn-glycerol 3-phosphate. Second, the mitochondrial outer membrane enzyme glycerol-3-phosphate acyltransferase esterifies an acyl-group to the sn-1 position of sn-glycerol 3-phosphate to form 1-acyl-sn-glycerol 3-phosphate (lysophosphatidic acid or LPA). Third, the enzyme 1-acyl-sn-glycerol-3-phosphate acyltransferase converts LPA into phosphatidic acid (PA or 1,2-diacyl-sn-glycerol 3-phosphate) by esterifying an acyl-group to the sn-2 position of the glycerol backbone. PA is then transferred to the inner mitochondrial membrane to continue cardiolipin synthesis. Fourth, magnesium-dependent phosphatidate cytidylyltransferase catalyzes the conversion of PA into CDP-diacylglycerol. Fifth, CDP-diacylglycerol--glycerol-3-phosphate 3-phosphatidyltransferase synthesizes phosphatidylglycerophosphate (PGP). Sixth, phosphatidylglycerophosphatase and protein-tyrosine phosphatase dephosphorylates PGP to form phosphatidylglycerol (PG). Last, cardiolipin synthase catalyzes the synthesis of cardiolipin by transferring a phosphatidyl group from a second CDP-diacylglycerol to PG. It requires a divalent metal cation cofactor.

References:
PMID 3027100, PMID 3755721, PMID 3015943, PMID 1721057, PMID 16682971, PMID 16141072